One carbon pool by folate - Chlamydia pneumoniae CWL029
KEGG pathway cpn00670
Organism: Chlamydia pneumoniae CWL029 (Prokaryotes > Bacteria > Chlamydiota > Chlamydia)
Derived from the reference map by orthology, which does not show that the pathway is active here.
Class: Metabolism > Metabolism of cofactors and vitamins

C1-unit interconversion, prokaryotes (module M00140, partly present):
Step 1: Tetrahydrofolate <=> 5,10-Methylenetetrahydrofolate. 5,10-Methylenetetrahydrofolate + Glycine + H2O <=> Tetrahydrofolate + L-Serine (R00945, EC 2.1.2.1). Catalysed by glycine hydroxymethyltransferase: glyA (CPn_0521).
Step 2: 5,10-Methylenetetrahydrofolate <=> 5,10-Methenyltetrahydrofolate. 5,10-Methylenetetrahydrofolate + NADP+ <=> 5,10-Methenyltetrahydrofolate + NADPH (R01220, EC 1.5.1.5). Catalysed by methylenetetrahydrofolate dehydrogenase (NADP+) / methenyltetrahydrofolate cyclohydrolase: folD (CPn_0335).
Step 3: 5,10-Methenyltetrahydrofolate <=> 10-Formyltetrahydrofolate. 5,10-Methenyltetrahydrofolate + H2O <=> 10-Formyltetrahydrofolate + H+ (R01655, EC 3.5.4.9). Catalysed by methylenetetrahydrofolate dehydrogenase (NADP+) / methenyltetrahydrofolate cyclohydrolase: folD.
Step 4: 10-Formyltetrahydrofolate <=> Tetrahydrofolate. Reaction R00943. No gene is listed for this step.

Further reactions:
- Dihydrofolate <=> Tetrahydrofolate. Tetrahydrofolate + NAD+ <=> Dihydrofolate + NADH + H+ (R00936, EC 1.5.1.3). Catalysed by dihydrofolate reductase: folA (CPn_0759).
- Dihydrofolate <=> Tetrahydrofolate. Tetrahydrofolate + NADP+ <=> Dihydrofolate + NADPH + H+ (R00939, EC 1.5.1.3). Catalysed by dihydrofolate reductase: folA.
- Folinic acid => 5,10-Methenyltetrahydrofolate. ATP + Folinic acid + H+ <=> ADP + Orthophosphate + 5,10-Methenyltetrahydrofolate (R02301, EC 6.3.3.2). Catalysed by 5-formyltetrahydrofolate cyclo-ligase: ygfA (CPn_0763).
- 10-Formyltetrahydrofolate => Tetrahydrofolate. L-Methionyl-tRNA + 10-Formyltetrahydrofolate <=> Tetrahydrofolate + N-Formylmethionyl-tRNA (R03940, EC 2.1.2.9). Catalysed by methionyl-tRNA formyltransferase: fmt (CPn_0649).
- Folate => Tetrahydrofolate. Tetrahydrofolate + 2 NAD+ <=> Folate + 2 NADH + 2 H+ (R00937, EC 1.5.1.3). Catalysed by dihydrofolate reductase: folA.
- Folate => Tetrahydrofolate. Tetrahydrofolate + 2 NADP+ <=> Folate + 2 NADPH + 2 H+ (R00940, EC 1.5.1.3). Catalysed by dihydrofolate reductase: folA.
- Folate <=> Dihydrofolate. Dihydrofolate + NAD+ <=> Folate + NADH + H+ (R02235, EC 1.5.1.3). Catalysed by dihydrofolate reductase: folA.
- Folate <=> Dihydrofolate. Dihydrofolate + NADP+ <=> Folate + NADPH + H+ (R02236, EC 1.5.1.3). Catalysed by dihydrofolate reductase: folA.
